AGORA2 Escherichia coli E101: Glutamate metabolism
Organism: Escherichia coli E101
13 reactions and 23 genes.

- D-Glutamate <-> 5-Oxo-D-proline + Water in the cytosol. D-Glutamate hydro-lyase (cyclizing), encoded by ESOG_RS01430.
- D-Glutamate <-> L-glutamate in the cytosol. glutamate racemase (EC 5.1.1.3), encoded by 550685.3.3289.peg.
- 4-Aminobutanoate + 2-Oxoglutarate <-> L-glutamate + Succinic semialdehyde in the cytosol. 4-aminobutyrate transaminase (EC 2.6.1.19), encoded by ESOG_RS11480 or ESOG_RS06465.
- 2-Oxoglutarate + L-alanine <-> L-glutamate + Pyruvate in the cytosol. L-Alanine Transaminase (EC 2.6.1.2), encoded by 550685.3.2293.peg.
- ATP + L-glutamate + proton <-> ADP + L-Glutamyl 1-phosphate in the cytosol. ATP:L-glutamate 1-phosphotransferase, encoded by WP_000111269.1 or ESOG_RS15070.
- ATP + L-glutamate + Ammonium -> ADP + L-glutamine + proton + hydrogenphosphate in the cytosol. Glutamine Synthetase (EC 6.3.1.2), encoded by 550685.3.3179_18.peg.
- L-glutamine + Water -> L-glutamate + Ammonium in the cytosol. glutaminase (EC 1.4.1.13, 1.4.7.1, 3.5.1.2, 3.5.1.38, 4.3.3.6, 6.3.4.2, 6.3.5.2, 6.3.5.4, 6.3.5.5), encoded by 550685.3.3107.peg or 550685.3.3108.peg or 550685.3.664.peg.
- L-glutamate + proton -> 4-Aminobutanoate + Carbon dioxide in the cytosol. Glutamate Decarboxylase (EC 4.1.1.15), encoded by (ESOG_RS20585 or WP_000358933.1 or ESOG_RS17065) or (WP_001295380.1 or WP_000978649.1).
- L-glutamate + Water + Nicotinamide adenine dinucleotide phosphate <-> 2-Oxoglutarate + proton + Nicotinamide adenine dinucleotide phosphate - reduced + Ammonium in the cytosol. glutamate dehydrogenase (NADP) (EC 1.4.1.4), encoded by 550685.3.454_8.peg.
- 2 L-glutamate + Nicotinamide adenine dinucleotide phosphate <-> 2-Oxoglutarate + L-glutamine + proton + Nicotinamide adenine dinucleotide phosphate - reduced in the cytosol. L-Glutamate:NADP+ oxidoreductase (transaminating) (EC 1.4.1.13), encoded by (ESOG_RS18460 or ESOG_RS01490) and ESOG_RS18455.
- 2-Oxoglutarate + L-glutamine + proton + Nicotinamide adenine dinucleotide - reduced -> 2 L-glutamate + Nicotinamide adenine dinucleotide in the cytosol. glutamate synthase (NADH2) (EC 1.4.1.13), encoded by 550685.3.1149_2.peg or 550685.3.1150_1.peg.
- 1-Pyrroline-5-carboxylate + 2 Water + Nicotinamide adenine dinucleotide -> L-glutamate + proton + Nicotinamide adenine dinucleotide - reduced in the cytosol. 1-pyrroline-5-carboxylate dehydrogenase (EC 1.5.1.12), encoded by ESOG_RS19545.
- L-Glutamate 5-semialdehyde + Water + Nicotinamide adenine dinucleotide -> L-glutamate + 2 proton + Nicotinamide adenine dinucleotide - reduced in the cytosol. 1-pyrroline-5-carboxylate dehydrogenase (EC 1.5.1.12), encoded by ESOG_RS19545.